Peptidoglycan biosynthesis in Gardnerella vaginalis HMP9231
Subsystem of 1009464.3 (emmamglass/PATHGENN), a genome-scale metabolic model of Gardnerella vaginalis HMP9231. It holds 8 reactions and 12 genes.
The model file names no subsystems; reactions are grouped by the subsystem or pathway that their identifiers have in BiGG, VMH, KEGG or MetaCyc, so a group may be only a fragment of its pathway.
Gene identifiers with a prefix, such as lje:BUE77_02575, appear to be sequence matches in KEGG and can belong to other species.

1. Undecaprenyl-diphosphate phosphohydrolase, EC 3.6.1.27
   Bactoprenyl diphosphate + H2O => Phosphate + 2 H+ + Undecaprenylphosphate  (cytosol)
   Genes: lje:BUE77_02575

2. Udpmurac(Oyl-L-Ala-D-Gamma-Glu-L-Lys-D-Ala-D-Ala):Undecaprenyl-Phosphate Phospho-N-Acetylmuramoyl-Pentapeptide-Transferase, EC 2.7.8.13
   UDPMurAc(oyl-L-Ala-D-gamma-Glu-L-Lys-D-Ala-D-Ala) + Undecaprenylphosphate <=> MurAc(oyl-L-Ala-D-gamma-Glu-L-Lys-D-Ala-D-Ala)-diphospho- undecaprenol + UMP  (cytosol)
   Genes: gvh:HMPREF9231_1086

3. Udp-N-Acetylmuramoyl-L-Alanyl-Gamma-D-Glutamyl-Meso-2,6-Diaminopimeloyl-D-Alanyl-D-Alanine:Undecaprenyl-Phosphate Phospho-N-Acetylmuramoyl-Pentapeptide-Transferase, EC 2.7.8.13
   Undecaprenylphosphate + UDP-N-acetylmuramoyl-L-alanyl-D-glutamyl-6-carboxy-L-lysyl-D-alanyl- D-alanine <=> UMP + Undecaprenyl-diphospho-N-acetylmuramoyl-L-alanyl-D-glutamyl-meso-2-6-diaminopimeloyl-D-alanyl-D-alanine  (cytosol)
   Genes: gvh:HMPREF9231_1086

4. Udp-N-Acetyl-D-Glucosamine:Undecaprenyl-Diphospho-N-Acetylmuramoyl-L-Alanyl-Gamma-D-Glutamyl-Meso-2,6-Diaminopimeloyl-D-Alanyl-D-Alanine 4-Beta-N-Acetylglucosaminlytransferase, EC 2.4.1.227
   Undecaprenyl-diphospho-N-acetylmuramoyl-L-alanyl-D-glutamyl-meso-2-6-diaminopimeloyl-D-alanyl-D-alanine + UDP-N-acetylglucosamine <=> Undecaprenyl-diphospho-N-acetylmuramoyl--N-acetylglucosamine-L-ala-D-glu-meso-2-6-diaminopimeloyl-D-ala-D-ala + UDP  (cytosol)
   Genes: lxy:O159_16300 or gvh:HMPREF9231_1083

5. Udp-N-Acetyl-D-Glucosamine:N-Acetyl-Alpha-D-Muramyl(Oyl-L-Ala-Gamma-D-Glu-L-Lys-D-Ala-D-Ala)-Diphosphoundecaprenol 4-Beta-N-Acetylglucosaminlytransferase, EC 2.4.1.227
   MurAc(oyl-L-Ala-D-gamma-Glu-L-Lys-D-Ala-D-Ala)-diphospho- undecaprenol + UDP-N-acetylglucosamine <=> Undecaprenyl-diphospho-N-acetylmuramoyl-(N-acetylglucosamine)-L-alanyl-gamma-D-glutamyl-L-lysyl-D-alanyl-D-alanine + UDP  (cytosol)
   Genes: lxy:O159_16300 or gvh:HMPREF9231_1083

6. L-alanyl-tRNA:undecaprenyl-diphospho-N-acetylmuramoyl-(N-acetylglucosamine)-L-alanyl-gamma-D-glutamyl-L-lysyl-D-alanyl-D-alanine N6-alanyltransferase, EC 2.3.2.10
   L-Alanyl-tRNA + Undecaprenyl-diphospho-N-acetylmuramoyl-(N-acetylglucosamine)-L-alanyl-gamma-D-glutamyl-L-lysyl-D-alanyl-D-alanine <=> Undecaprenyl-diphospho-N-acetylmuramoyl-(N-acetylglucosamine)-L-alanyl-gamma-D-glutamyl-L-lysyl-(L-alanyl)-D-alanyl-D-alanine + tRNA(Ala) + H+  (cytosol)
   Genes: gvh:HMPREF9231_1109

7. [Poly-N-Acetyl-D-Glucosaminyl-(1->4)-(N-Acetyl-D-Muramoylpentapeptide)]-Diphosphoundecaprenol:[N-Acetyl-D-Glucosaminyl-(1->4)-N-Acetyl-D-Muramoylpentapeptide]-Diphosphoundecaprenol Polysaccharidetransferase, EC 2.4.1.129
   Bactoprenyl diphosphate => Undecaprenyl-diphospho-N-acetylmuramoyl--N-acetylglucosamine-L-ala-D-glu-meso-2-6-diaminopimeloyl-D-ala-D-ala  (cytosol)
   Genes: gvh:HMPREF9231_0015 or prr:AT705_15850 or asol:BEN76_03690 or cpy:Cphy_1337 or ccl:Clocl_3308

8. Udp-N-Acetylmuramoyl-L-Alanyl-D-Glutamyl-L-Lysine:Alanyl-D-Alanine Ligase (Adp-Forming), EC 6.3.2.10
   UDP-N-acetylmuramoyl-L-alanyl-D-glutamyl-L-lysine + ATP + Ala-Ala <=> UDP-N-acetylmuramoyl-L-alanyl-D-glutamyl-L-lysyl-D-alanyl-D-alanine + ADP + Phosphate + H+  (cytosol)
   Genes: gvh:HMPREF9231_1087 or slac:SKTS_14590

Genes: lje:BUE77_02575, gvh:HMPREF9231_0015, prr:AT705_15850, asol:BEN76_03690, cpy:Cphy_1337, ccl:Clocl_3308, gvh:HMPREF9231_1087, slac:SKTS_14590, lxy:O159_16300, gvh:HMPREF9231_1083, gvh:HMPREF9231_1086, gvh:HMPREF9231_1109